One carbon pool by folate - Enterobacter roggenkampii 35734
KEGG pathway ecls00670
Organism: Enterobacter roggenkampii 35734 (Prokaryotes > Bacteria > Enterobacteria > Enterobacter)
Derived from the reference map by orthology, which does not show that the pathway is active here.
Only part of this genome's gene assignments is listed here.
Class: Metabolism > Metabolism of cofactors and vitamins

Betaine biosynthesis, choline => betaine (module M00555, complete in this genome):
Step 1: Choline => Betaine aldehyde. Choline + Acceptor <=> Betaine aldehyde + Reduced acceptor (R01025, EC 1.1.99.1). Catalysed by choline dehydrogenase: LI67_006670.
Step 2: Betaine aldehyde => Betaine. Betaine aldehyde + NAD+ + H2O <=> Betaine + NADH + 2 H+ (R02565, EC 1.2.1.8). Catalysed by betaine-aldehyde dehydrogenase: LI67_006675. Alternatively: Betaine aldehyde + NADP+ + H2O <=> Betaine + NADPH + 2 H+ (R02566, EC 1.2.1.8). Catalysed by betaine-aldehyde dehydrogenase: LI67_006675.

Methionine degradation (module M00035, partly present):
Step 1: L-Methionine => S-Adenosyl-L-methionine. Orthophosphate + Diphosphate + S-Adenosyl-L-methionine <=> ATP + L-Methionine + H2O (R00177, EC 2.5.1.6). Catalysed by S-adenosylmethionine synthetase: LI67_019720.
Step 2: S-Adenosyl-L-methionine => S-Adenosyl-L-homocysteine. S-Adenosyl-L-methionine + DNA cytosine <=> S-Adenosyl-L-homocysteine + 5-Methylcytosine in DNA (R04858, EC 2.1.1.37). Catalysed by DNA (cytosine-5)-methyltransferase 1: LI67_00455, LI67_011690, LI67_019915.
Step 3: S-Adenosyl-L-homocysteine => L-Homocysteine. Reaction R00192.
Step 4: L-Serine + L-Homocysteine => L-Cystathionine. L-Serine + L-Homocysteine <=> L-Cystathionine + H2O (R01290, EC 4.2.1.22). Catalysed by cystathionine beta-synthase: LI67_010435.

Further reactions:
* Tetrahydrofolate <=> 5,10-Methylenetetrahydrofolate. 5,10-Methylenetetrahydrofolate + Glycine + H2O <=> Tetrahydrofolate + L-Serine (R00945, EC 2.1.2.1). Catalysed by glycine hydroxymethyltransferase: LI67_018005.
* 5-Methyltetrahydrofolate <=> Tetrahydrofolate. 5-Methyltetrahydrofolate + L-Homocysteine <=> Tetrahydrofolate + L-Methionine (R00946, EC 2.1.1.13). Catalysed by 5-methyltetrahydrofolate--homocysteine methyltransferase: metH (LI67_002125).
* Tetrahydrofolate <=> 5,10-Methylenetetrahydrofolate. [Protein]-S8-aminomethyldihydrolipoyllysine + Tetrahydrofolate <=> Dihydrolipoylprotein + 5,10-Methylenetetrahydrofolate + Ammonia (R04125, EC 2.1.2.10). Catalysed by glycine cleavage system T protein (aminomethyltransferase): gcvT (LI67_019580).
* Dihydrofolate <=> Tetrahydrofolate. Tetrahydrofolate + NAD+ <=> Dihydrofolate + NADH + H+ (R00936, EC 1.5.1.3). Catalysed by dihydrofolate reductase: folA (LI67_004440).
* Dihydrofolate <=> Tetrahydrofolate. Tetrahydrofolate + NADP+ <=> Dihydrofolate + NADPH + H+ (R00939, EC 1.5.1.3). Catalysed by dihydrofolate reductase: folA.
* 5,10-Methylenetetrahydrofolate => 5-Methyltetrahydrofolate. 5-Methyltetrahydrofolate + NAD+ <=> 5,10-Methylenetetrahydrofolate + NADH + H+ (R07168, EC 1.5.1.54). Catalysed by methylenetetrahydrofolate reductase (NADH): metF (LI67_023790).
* 5,10-Methenyltetrahydrofolate => Folinic acid. Folinic acid <=> 5,10-Methenyltetrahydrofolate + H2O (R02300, EC 2.1.2.10). Catalysed by glycine cleavage system T protein (aminomethyltransferase): gcvT.
* 5,10-Methenyltetrahydrofolate => Tetrahydrofolate. 5'-Phosphoribosylglycinamide + 5,10-Methenyltetrahydrofolate + H2O <=> 5'-Phosphoribosyl-N-formylglycinamide + Tetrahydrofolate (R04326, EC 2.1.2.2). Catalysed by phosphoribosylglycinamide formyltransferase 1: purN (LI67_017525).
* 10-Formyltetrahydrofolate => Tetrahydrofolate. 10-Formyltetrahydrofolate + H2O <=> Formate + Tetrahydrofolate (R00944, EC 3.5.1.10). Catalysed by formyltetrahydrofolate deformylase: LI67_013160.
* 10-Formyltetrahydrofolate <=> Tetrahydrofolate. 10-Formyltetrahydrofolate + 5'-Phosphoribosylglycinamide <=> Tetrahydrofolate + 5'-Phosphoribosyl-N-formylglycinamide (R04325, EC 2.1.2.2). Catalysed by phosphoribosylglycinamide formyltransferase 1: purN.
* 10-Formyltetrahydrofolate <=> Tetrahydrofolate. 10-Formyltetrahydrofolate + 1-(5'-Phosphoribosyl)-5-amino-4-imidazolecarboxamide <=> Tetrahydrofolate + 1-(5'-Phosphoribosyl)-5-formamido-4-imidazolecarboxamide (R04560, EC 2.1.2.3). Catalysed by phosphoribosylaminoimidazolecarboxamide formyltransferase / IMP cyclohydrolase: purH (LI67_002080).
* L-Homocysteine => L-Methionine. S-Methyl-L-methionine + L-Homocysteine <=> 2 L-Methionine (R11063, EC 2.1.1.10). Catalysed by homocysteine S-methyltransferase: LI67_005575.
* Folate => Tetrahydrofolate. Tetrahydrofolate + 2 NAD+ <=> Folate + 2 NADH + 2 H+ (R00937, EC 1.5.1.3). Catalysed by dihydrofolate reductase: folA.
* Folate => Tetrahydrofolate. Tetrahydrofolate + 2 NADP+ <=> Folate + 2 NADPH + 2 H+ (R00940, EC 1.5.1.3). Catalysed by dihydrofolate reductase: folA.
* Folate <=> Dihydrofolate. Dihydrofolate + NAD+ <=> Folate + NADH + H+ (R02235, EC 1.5.1.3). Catalysed by dihydrofolate reductase: folA.
* Folate <=> Dihydrofolate. Dihydrofolate + NADP+ <=> Folate + NADPH + H+ (R02236, EC 1.5.1.3). Catalysed by dihydrofolate reductase: folA.

Other genes on the map:
* LI67_019570: glycine cleavage system P protein (glycine dehydrogenase) [K00281; EC 1.4.4.2]
* LI67_004780: dihydrolipoyl dehydrogenase [K00382; EC 1.8.1.4]
* LI67_019575: glycine cleavage system H protein [K02437]

Modules complete in this genome:
* Betaine biosynthesis, choline => betaine (M00555)
* Glycine cleavage system (M00621)
